Organism: Mus musculus
Category: Metabolic
Propagated by homology from PW034537

## Description
A triglyceride (TG, triacylglycerol, TAG, or triacylglyceride) is an ester derived from glycerol and three fatty acids. Triglycerides are the main constituents of body fat in humans and other animals, as well as vegetable fat. They are also present in the blood to enable the bidirectional transference of adipose fat and blood glucose from the liver, and are a major component of human skin oils (Wikipedia). De novo biosynthesis of triglycerides is also known as the phosphatidic acid pathway, and it is mainly associated with the liver and adipose tissue. All membrane-localized enzymes are coloured dark green in the image. First, dihydroxyacetone phosphate (or glycerone phosphate) from glycolysis is used by the cytosolic enzyme glycerol-3-phosphate dehydrogenase [NAD(+)] to synthesize sn-glycerol 3-phosphate. Second, the mitochondrial outer membrane enzyme glycerol-3-phosphate acyltransferase esterifies an acyl-group to the sn-1 position of sn-glycerol 3-phosphate to form 1-acyl-sn-glycerol 3-phosphate (lysophosphatidic acid or LPA). The next three steps are localized to the endoplasmic reticulum membrane. The enzyme 1-acyl-sn-glycerol-3-phosphate acyltransferase converts LPA into phosphatidic acid (1,2-diacyl-sn-glycerol 3-phosphate) by esterifying an acyl-group to the sn-2 position of the glycerol backbone. Next, magnesium-dependent phosphatidate phosphatase catalyzes the conversion of phosphatidic acid into diacylglycerol. Last, the enzyme diacylglycerol O-acyltransferase synthesizes triacylglycerol from diacylglycerol and a fatty acyl-CoA.

## Reactions and transport
1. NADH + Dihydroxyacetone phosphate + Hydrogen Ion => NAD + Glycerol 3-phosphate; catalysed by Glycerol-3-phosphate dehydrogenase [NAD(+)], cytoplasmic (Gpd1)
2. Eicosanoyl-CoA + Glycerol 3-phosphate => Coenzyme A + LPA(20:0/0:0); catalysed by Glycerol-3-phosphate acyltransferase 1, mitochondrial (Gpam)
3. Transport: LPA(20:0/0:0) [Mitochondrial Outer Membrane] => LPA(20:0/0:0) [Endoplasmic Reticulum Membrane]
4. LPA(20:0/0:0) + Tridecanoyl-CoA => Coenzyme A + PA(20:0/13:0); catalysed by 1-acyl-sn-glycerol-3-phosphate acyltransferase beta (Agpat2)
5. Water + PA(20:0/13:0) => Phosphate + DG(20:0/13:0/0:0); catalysed by Phosphatidate phosphatase LPIN1 (Lpin1)
6. Anteisopentadecanoyl-CoA + DG(20:0/13:0/0:0) => Coenzyme A + TG(20:0/13:0/a-15:0); catalysed by Diacylglycerol O-acyltransferase 1 (Dgat1)

## Linked pathways
Glycolysis via Dihydroxyacetone phosphate

## Proteins
Diacylglycerol O-acyltransferase 1 (Dgat1, Q9Z2A7); Glycerol-3-phosphate acyltransferase 1, mitochondrial (Gpam, Q61586); Phosphatidate phosphatase LPIN1 (Lpin1, Q91ZP3); 1-acyl-sn-glycerol-3-phosphate acyltransferase beta (Agpat2, Q8K3K7); Glycerol-3-phosphate dehydrogenase [NAD(+)], cytoplasmic (Gpd1, P13707)

## Metabolites
Anteisopentadecanoyl-CoA; Coenzyme A; DG(20:0/13:0/0:0); Dihydroxyacetone phosphate; Eicosanoyl-CoA; Glycerol 3-phosphate; Hydrogen Ion; LPA(20:0/0:0); NAD; NADH; PA(20:0/13:0); Phosphate; TG(20:0/13:0/a-15:0); Tridecanoyl-CoA; Water

## References
PMID 8944226

Pathway: De Novo Triacylglycerol Biosynthesis TG(20:0/13:0/a-15:0) (SMP0101792, PW102832)